# Degradation of aromatic compounds - Amphiura filiformis
KEGG pathway afil01220
Organism: Amphiura filiformis (Eukaryotes > Animals > other Deuterostomes > Echinoderms)
The steps and any description are KEGG's general ones. This genome's genes are matched to them by orthology.
Only part of this genome's gene assignments is listed here.
Class: Pathway map

Microorganisms are known to be capable of degrading diverse chemical substances including man-made chemicals in the environment that are mostly aromatic compounds. This diagram illustrates combination patterns of reaction modules for biodegradation of aromatic compounds, consisting of three main types of ring dihydroxylation modules, followed by meta- or ortho-cleavage modules, together with an optional preprocessing module for converting methyl group to carboxyl group on the aromatic ring.

Reactions:
* epsilon-Caprolactone => 6-Hydroxyhexanoic acid. epsilon-Caprolactone + H2O <=> 6-Hydroxyhexanoic acid (R03751, EC 3.1.1.17). Catalysed by gluconolactonase: 140169436.
* 6-Hydroxyhexanoic acid => Adipate semialdehyde. 6-Hydroxyhexanoic acid + NADP+ <=> Adipate semialdehyde + NADPH + H+ (R05231, EC 1.1.1.2). Catalysed by alcohol dehydrogenase (NADP+): 140135888.
* 1-Hydroxymethylnaphthalene => 1-Naphthaldehyde. 1-Hydroxymethylnaphthalene + NAD+ <=> 1-Naphthaldehyde + NADH + H+ (R06917, EC 1.1.1.1). Catalysed by S-(hydroxymethyl)glutathione dehydrogenase / alcohol dehydrogenase: 140171712.
* (2-Naphthyl)methanol => 2-Naphthaldehyde. (2-Naphthyl)methanol + NAD+ <=> 2-Naphthaldehyde + NADH + H+ (R06927, EC 1.1.1.1). Catalysed by S-(hydroxymethyl)glutathione dehydrogenase / alcohol dehydrogenase: 140171712.
